Protein export - Clostridioides difficile CD196
KEGG pathway cdc03060
Organism: Clostridioides difficile CD196 (Prokaryotes > Bacteria > Clostridia > Clostridioides)
Projected from a reference pathway through KEGG orthologs, so not all of it need apply to this organism.
Class: Genetic Information Processing > Folding, sorting and degradation

The protein export is the active transport of proteins from the cytoplasm to the exterior of the cell, or to the periplasmic compartment in Gram-negative bacteria. The sec dependent pathway is the general protein export system that transports newly synthesized proteins into or across the cell membrane. The translocation channel is formed from a conserved trimeric membrane protein complex, called the Sec61/SecY complex. The twin-arginine translocation (Tat) pathway is another protein transport system that transports folded proteins in bacteria, archaea, and chloroplasts. Many Tat systems comprise three functionally different membrane proteins, TatA, TatB, and TatC, but TatA and TatE seem to have overlapping functions, with TatA having by far the more important role.

## Genes
* prlA (CD196_0099): preprotein translocase SecY subunit [K03076]
* secE (CD196_0065): preprotein translocase SecE subunit [K03073]
* secG (CD196_2977): putative subunit of preprotein translocase [K03075]
* CD196_2643: putative protein translocase subunit [K03210]
* oxaA1 (CD196_3492): putative sporulation membrane protein [K03217]
* CD196_3018: putative membrane protein [K03217]
* secA2 (CD196_2634): preprotein translocase SecA subunit [K03070; EC 7.4.2.8]
* secA1 (CD196_0155): preprotein translocase SecA subunit [K03070; EC 7.4.2.8]
* ffh (CD196_1114): signal recognition particle protein [K03106; EC 3.6.5.4]
* ftsY (CD196_1112): putative signal recognition particle [K03110]
* sip2 (CD196_0495): signal peptidase I [K03100; EC 3.4.21.89]
* sip2 (CD196_0496): singal peptidase I [K03100; EC 3.4.21.89]
* sip3 (CD196_1194): signal peptidase I [K03100; EC 3.4.21.89]
* lspA (CD196_2437): lipoprotein signal peptidase [K03101; EC 3.4.23.36]
